One subsystem of AGORA2 Escherichia coli KTE79, a genome-scale metabolic model of Escherichia coli KTE79, version 2.01: 21 reactions and 41 genes.

1. 2-Hydroxy-3-oxoadipate glyoxylate-lyase (carboxylating)
   2-Hydroxy-3-oxoadipate + CO2 <-> 2-Oxoglutarate + glyoxylate + H+  (cytosol)
   Genes: A1UU_RS01535 or WP_001590427.1

2. glyoxalate carboligase, EC 4.1.1.47
   2 glyoxylate + H+ -> 2-Hydroxy-3-oxopropanoate + CO2  (cytosol)
   Genes: A1UU_RS10045 or WP_001309310.1

3. hydroxypyruvate isomerase, EC 5.3.1.22
   3-hydroxypyruvate <-> 2-Hydroxy-3-oxopropanoate  (cytosol)
   Genes: WP_000943563.1 or A1UU_RS10040

4. tartronate semialdehyde reductase irreversible
   2-Hydroxy-3-oxopropanoate + H+ + NADH -> D-glycerate + NAD+  (cytosol)
   Genes: (A1UU_RS10035 or WP_001445831.1 or WP_000765832.1 or A1UU_RS19210) or (WP_001445831.1 or WP_000765832.1 or A1UU_RS19210 or A1UU_RS10035)

5. Glycerate Kinase, EC 2.7.1.165, 2.7.1.31
   ATP + D-glycerate -> D-Glycerate 2-phosphate + ADP + H+  (cytosol)
   Genes: WP_001302086.1 or A1UU_RS04755 or A1UU_RS00870

6. tartronate semialdehyde reductase, NADP, EC 1.1.1.60
   2-Hydroxy-3-oxopropanoate + H+ + NADPH <-> D-glycerate + NADP+  (cytosol)
   Genes: (A1UU_RS10035 or WP_001445831.1 or WP_000765832.1 or A1UU_RS19210) or (A1UU_RS10035 or A1UU_RS19210 or WP_000765832.1 or WP_001445831.1)

7. Glyoxylate Oxidase
   glyoxylate + H2O + NAD+ -> 2 H+ + NADH + oxalate(2-)  (cytosol)
   Genes: WP_000115969.1 or WP_000183978.1 or WP_001075662.1 or WP_000153502.1

8. Glyoxylate synthase, reversible, EC 2.3.3.9
   CoA + H+ + L-malate <-> Acetyl-CoA + glyoxylate + H2O  (cytosol)
   Genes: 1182686.3.1521_44.peg or 1182686.3.437_45.peg

9. Formate Dehydrogenase, EC 1.2.1.2
   Formate + NAD+ -> CO2 + NADH  (cytosol)
   Genes: A1UU_RS05465 or (A1UU_RS05475 or A1UU_RS05480) or A1UU_RS05470 or A1UU_RS05335 or (A1UU_RS15265 or A1UU_RS15270) or A1UU_RS15280 or A1UU_RS15275 or A1UU_RS15260

10. Glycolaldehyde Dehydrogenase, EC 1.2.1.21
   glycolaldehyde + H2O + NAD+ -> glycolate + 2 H+ + NADH  (cytosol)
   Genes: A1UU_RS05775

11. Glycolate oxidase, EC 1.1.3.15
   glycolate + O2 -> glyoxylate + Hydrogen peroxide  (cytosol)
   Genes: A1UU_RS19945 and unknown gene

12. Glycolate oxidase, EC 1.1.3.15
   glycolate + Ubiquinone-8 -> glyoxylate + Ubiquinol-8  (cytosol)
   Genes: A1UU_RS19955 and A1UU_RS19945 and A1UU_RS19950

13. Glycolate oxidase, EC 1.1.3.15
   glycolate + Menaquinone 8 -> glyoxylate + Menaquinol 8  (cytosol)
   Genes: A1UU_RS19955 and A1UU_RS19945 and A1UU_RS19950

14. Glycolate oxidase, EC 1.1.3.15
   2-Demethylmenaquinone 8 + glycolate -> 2-Demethylmenaquinol 8 + glyoxylate  (cytosol)
   Genes: A1UU_RS19945 and A1UU_RS19955 and A1UU_RS19950

15. Glycoaldehyde:CO2 ligase, EC 4.1.1.40
   CO2 + glycolaldehyde -> H+ + 3-hydroxypyruvate  (cytosol)
   Genes: A1UU_RS05300

16. lacaldehyde reductase (S-propane-1,2-diol forming), EC 1.1.1.77
   H+ + (S)-lactaldehyde + NADH <-> (S)-propane-1,2-diol + NAD+  (cytosol)
   Genes: (A1UU_RS21175 or WP_000013588.1) or (A1UU_RS21175 or WP_000013588.1)

17. Phosphoglycolate Phosphatase, EC 3.1.3.18
   2-phosphonatoglycolate(3-) + H2O -> glycolate + phosphate  (cytosol)
   Genes: WP_001031735.1 or A1UU_RS18090

18. (R,R)-tartrate carboxy-lyase (D-glycerate-forming), irreversible
   H+ + L-tartrate -> CO2 + D-glycerate  (cytosol)
   Genes: A1UU_RS03950 and A1UU_RS03950

19. L(+)-tartrate dehydratase, EC 4.2.1.32
   L-tartrate -> H2O + Oxaloacetate  (cytosol)
   Genes: A1UU_RS19505 or A1UU_RS19510

20. tartrate dehydrogenase, EC 1.1.1.93
   NAD+ + L-tartrate <-> H+ + NADH + Oxaloglycolate  (cytosol)
   Genes: (A1UU_RS03950 and A1UU_RS03950) or A1UU_RS03950

21. meso-Tartaric acid:NAD+ oxidoreductase, EC 1.1.1.93
   NAD+ + meso-Tartrate <-> H+ + NADH + Oxaloglycolate  (cytosol)
   Genes: (A1UU_RS03950 and A1UU_RS03950) or A1UU_RS03950

Genes: A1UU_RS01535, WP_001590427.1, A1UU_RS05465, A1UU_RS05475, A1UU_RS05480, A1UU_RS05470, A1UU_RS05335, A1UU_RS15265, A1UU_RS15270, A1UU_RS15280, A1UU_RS15275, A1UU_RS15260, A1UU_RS05775, A1UU_RS05300, A1UU_RS10045, WP_001309310.1, WP_000115969.1, WP_000183978.1, WP_001075662.1, WP_000153502.1, 1182686.3.1521_44.peg, 1182686.3.437_45.peg, WP_001302086.1, A1UU_RS04755, A1UU_RS00870, A1UU_RS19945, A1UU_RS19955, A1UU_RS19950, WP_000943563.1, A1UU_RS10040, A1UU_RS21175, WP_000013588.1, WP_001031735.1, A1UU_RS18090, A1UU_RS03950, A1UU_RS19505, A1UU_RS19510, A1UU_RS10035, WP_001445831.1, WP_000765832.1, A1UU_RS19210

Subsystem: Glyoxylate and dicarboxylate metabolism